HepG2_ecModel_protConstrained (SysBioChalmers/EnzymeConstrained_humanModels): Exchange reactions
Organism: an organism or community that the file does not name
501 reactions.
The model file names no subsystems; reactions are grouped by the subsystem or pathway that their identifiers have in BiGG, VMH, KEGG or MetaCyc, so a group may be only a fragment of its pathway.

Boundary reactions, extracellular, closed by default: benzo[a]pyrene; naphthalene; aflatoxin B1; trichloroethene; bromobenzene; 7,12-dimethylbenz[a]anthracene; 4-(n-nitrosomethylamino)-1-(3-pyridyl)-1-butanone; 1-nitronaphthalene; 1,1-dichloroethylene; 1,2-dibromoethane; chylomicron; VLDL; LDL; chylomicron remnant; VLDL remnant; HDL remnant; LDL remnant; propanoate; butyrate; valeric acid; hexanoic acid; heptylic acid; octanoic acid; nonanoic acid; decanoic acid; undecylic acid; NEFA blood pool in; linoleate; linolenate; phytanic acid; VLDL; LDL; chylomicron remnant; VLDL remnant; HDL remnant; LDL remnant; cysteine; NH3; urate; zinc; ethanolamine; glycerol; acetate; ornithine; sulfite; 4-aminobutyrate; dopamine; noradrenaline; 5-hydroxy-L-tryptophan; adrenaline; D-aspartate; D-alanine; ethanol; 5-formyl-THF; PNP; lactose; thiamin-P; thiamin-PPP; heme; biotin; biocytin; heparan sulfate proteoglycan; keratan sulfate I; keratan sulfate I, degradation product 1; keratan sulfate II (core 2-linked); keratan sulfate II (core 4-linked); chondroitin sulfate A (GalNAc4S-GlcA) proteoglycan; chondroitin sulfate B - dermatan sulfate (IdoA2S-GalNAc4S) proteoglycan; chondroitin sulfate C (GalNAc6S-GlcA) proteoglycan; chondroitin sulfate D (GlcNAc6S-GlcA2S) proteoglycan; chondroitin sulfate E (GalNAc4,6diS-GlcA) proteoglycan; hyaluronate; de-Fuc form of PA6; PA6; n2m2nmasn; estradiol-17beta 3-glucuronide; acetoacetate; pyruvate; (R)-3-hydroxybutanoate; L-lactate; D-lactate; mannose; fructose; galactose; ADP-ribose; chloride; alpha-tocopherol; alpha-tocotrienol; gamma-tocopherol; gamma-tocotrienol; ITP; dITP; ascorbate; hydrogen-cyanide; homoserine; lepidimoide; oxalate; chitin-component; lipoic acid; glucosamine; selenate; citrulline; D-xylose; glycophosphatidylinositol-(GPI)-anchored-protein-precursor; 10-formyl-THF; 10-formyl-THF-glu(5); 10-formyl-THF-glu(6); 10-formyl-THF-glu(7); 2-hydroxybutyrate; L-dopa; cGMP; 5alpha-dihydrotestosterone-glucuronide; pentaglutamyl-folate(DHF); 5-methyl-THF; pentaglutamyl-folate(THF); hexaglutamyl-folate(DHF); hexaglutamyl-folate(THF); heptaglutamyl-folate(DHF); heptaglutamyl-folate(THF); acetone; acetylcholine; adenosine; ADP; etiocholan-3alpha-ol-17-one 3-glucuronide; AKG; beta-alanine; AMP; androsterone-glucuronide; aquacob(III)alamin; L-arabinose; bilirubin-bisglucuronoside; bilirubin-monoglucuronoside; bilirubin; cAMP; cys-gly; cholate; glycocholate; taurocholate; glycochenodeoxycholate; taurochenodeoxycholate; citrate; CMP; creatine; L-carnitine; cortisol; cytidine; deoxycytidine; deoxyadenosine; deoxyguanosine; dehydroascorbic acid.

Boundary reactions, extracellular, closed by default: dehydroepiandrosterone sulfate; dihydrofolate; deoxyinosine; deoxyuridine; ebastine; 16-glucuronide-estriol; estrone-glucuronide; estrone 3-sulfate; formate; 6-deoxy-L-galactose; globoside; (5-L-glutamyl)-L-amino acid; GDP; betaine; GMP; GQ1b; guanosine; GSSG; GSH; GTP; H2O2; IDP; IMP; inosine; leukotriene A4; leukotriene C4; LTD4; leukotriene E4; maltose; methanol; O2-; hydroxide; D-proline; prostaglandin E1; prostaglandin E2; prostaglandin F2alpha; pyridoxamine; retinoate; D-serine; sphingosine-1-phosphate; serotonin; succinate; sucrose; D-tagatose; taurine; THF; thymidine; thyroxine; trehalose; triiodothyronine; testosterone glucuronide; UDP; UMP; urea; uridine; UTP; vitamin D2; galactosylglycerol; maltodecaose; XTP; estriol; etiocholanolone; ADP-glucose; ADP-mannose; D-ribulose; creatinine; 4-nitrophenyl-phosphate; 5-L-gamma-glutamyl; D-glucitol; spermine dialdehyde; xanthurenate; G00040; spermine; albumin; benzo[a]pyrene; naphthalene; aflatoxin B1; trichloroethene; bromobenzene; 7,12-dimethylbenz[a]anthracene; 4-(n-nitrosomethylamino)-1-(3-pyridyl)-1-butanone; 1-nitronaphthalene; 1,1-dichloroethylene; 1,2-dibromoethane; propanoate; butyrate; valeric acid; hexanoic acid; heptylic acid; octanoic acid; nonanoic acid; decanoic acid; undecylic acid; NEFA blood pool in; cysteine; NH3; urate; zinc; ethanolamine; glycerol; acetate; ornithine; sulfite; 4-aminobutyrate; dopamine; noradrenaline; 5-hydroxy-L-tryptophan; adrenaline; D-aspartate; D-alanine; ethanol; 5-formyl-THF; PNP; lactose; thiamin-P; thiamin-PPP; heme; biotin; biocytin; heparan sulfate proteoglycan; keratan sulfate I; keratan sulfate I, degradation product 1; keratan sulfate II (core 2-linked); keratan sulfate II (core 4-linked); chondroitin sulfate A (GalNAc4S-GlcA) proteoglycan; chondroitin sulfate B - dermatan sulfate (IdoA2S-GalNAc4S) proteoglycan; chondroitin sulfate C (GalNAc6S-GlcA) proteoglycan; chondroitin sulfate D (GlcNAc6S-GlcA2S) proteoglycan; chondroitin sulfate E (GalNAc4,6diS-GlcA) proteoglycan; hyaluronate; de-Fuc form of PA6; PA6; n2m2nmasn; estradiol-17beta 3-glucuronide; acetoacetate; pyruvate; (R)-3-hydroxybutanoate; L-lactate; D-lactate; mannose; fructose; galactose; ADP-ribose; chloride; alpha-tocopherol; alpha-tocotrienol; gamma-tocopherol; gamma-tocotrienol; ITP; dITP.

Boundary reactions, extracellular, closed by default: ascorbate; hydrogen-cyanide; homoserine; lepidimoide; oxalate; chitin-component; lipoic acid; glucosamine; selenate; citrulline; D-xylose; glycophosphatidylinositol-(GPI)-anchored-protein-precursor; 10-formyl-THF; 10-formyl-THF-glu(5); 10-formyl-THF-glu(6); 10-formyl-THF-glu(7); 2-hydroxybutyrate; L-dopa; cGMP; 5alpha-dihydrotestosterone-glucuronide; pentaglutamyl-folate(DHF); 5-methyl-THF; pentaglutamyl-folate(THF); hexaglutamyl-folate(DHF); hexaglutamyl-folate(THF); heptaglutamyl-folate(DHF); heptaglutamyl-folate(THF); acetone; acetylcholine; adenosine; ADP; etiocholan-3alpha-ol-17-one 3-glucuronide; AKG; beta-alanine; AMP; androsterone-glucuronide; aquacob(III)alamin; L-arabinose; bilirubin-bisglucuronoside; bilirubin-monoglucuronoside; bilirubin; cAMP; cys-gly; cholate; glycocholate; taurocholate; glycochenodeoxycholate; taurochenodeoxycholate; citrate; CMP; creatine; L-carnitine; cortisol; cytidine; deoxycytidine; deoxyadenosine; deoxyguanosine; dehydroascorbic acid; dehydroepiandrosterone sulfate; dihydrofolate; deoxyinosine; deoxyuridine; ebastine; 16-glucuronide-estriol; estrone-glucuronide; estrone 3-sulfate; formate; 6-deoxy-L-galactose; globoside; (5-L-glutamyl)-L-amino acid; GDP; betaine; GMP; GQ1b; guanosine; GSSG; GSH; GTP; H2O2; IDP; IMP; inosine; leukotriene A4; leukotriene C4; LTD4; leukotriene E4; maltose; methanol; O2-; hydroxide; D-proline; prostaglandin E1; prostaglandin E2; prostaglandin F2alpha; pyridoxamine; retinoate; D-serine; sphingosine-1-phosphate; serotonin; succinate; sucrose; D-tagatose; taurine; THF; thymidine; thyroxine; trehalose; triiodothyronine; testosterone glucuronide; UDP; UMP; urea; uridine; UTP; vitamin D2; galactosylglycerol; maltodecaose; XTP; estriol; etiocholanolone; ADP-glucose; ADP-mannose; D-ribulose; creatinine; 4-nitrophenyl-phosphate; 5-L-gamma-glutamyl; D-glucitol; spermine dialdehyde; xanthurenate; G00040; spermine; albumin.

Boundary reactions, extracellular, enters the system: glucose; histidine; isoleucine; leucine; lysine; methionine; phenylalanine; threonine; tryptophan; valine; H2O; O2; alanine; asparagine; glutamine; tyrosine; arginine; glycine; proline; serine; aspartate; glutamate; Pi; sulfate; Fe2+; Na+; HCO3-; H+; K+; choline; Fe3+; riboflavin; pantothenate; folate; thiamin; cholesterol; inositol; cystine.

Boundary reactions, extracellular, leaves the system: CO2; glucose; H2O; alanine; asparagine; glutamine; tyrosine; arginine; glycine; proline; serine; aspartate; glutamate; Pi; sulfate; Fe2+; Na+; HCO3-; H+; K+; choline; Fe3+; riboflavin; pantothenate; folate; thiamin; cholesterol; inositol; cystine.

Boundary reactions, lysosome, closed by default: cholesterol-ester pool; cholesterol-ester pool.